One subsystem of modelPP_Glucoseoxidase (edkerk/pcSecYeastSpecies), a genome-scale metabolic model of Komagataella phaffii GS115: 4 reactions.
The model file names no subsystems; reactions are grouped by the subsystem or pathway that their identifiers have in BiGG, VMH, KEGG or MetaCyc, so a group may be only a fragment of its pathway.

1. formimidoyltransferase cyclodeaminase, EC 4.3.1.4
   2 H+ + 5-Formiminotetrahydrofolate <=> Ammonium + 5,10-Methenyltetrahydrofolate  (cytoplasm)

2. aminomethyltransferase
   H2O + 5,10-Methenyltetrahydrofolate => H+ + 5-Formyltetrahydrofolate  (cytoplasm)

3. formyltetrahydrofolate dehydrogenase, EC 1.5.1.6
   H2O + NADP + 10-Formyltetrahydrofolate => H+ + CO2 + NADPH + Tetrahydrofolate  (cytoplasm)

4. glycolaldehyde dehydrogenase, EC 1.2.1.21
   H2O + NAD+ + Glycolaldehyde => 2 H+ + NADH + Glycolate  (cytoplasm)

Subsystem: Folate Metabolism